De Novo Triacylglycerol Biosynthesis TG(20:2(11Z,14Z)/20:3(8Z,11Z,14Z)/20:3(8Z,11Z,14Z)) (SMP0067753, PW068763)

Organism: Mus musculus
Category: Metabolic

Reactions and transport
1. NADH + Dihydroxyacetone phosphate + Hydrogen Ion => NAD + Glycerol 3-phosphate; enzyme: Glycerol-3-phosphate dehydrogenase [NAD(+)], cytoplasmic (Gpd1)
2. Eicosadienoyl-CoA + Glycerol 3-phosphate => Coenzyme A + LPA(20:2(11Z,14Z)/0:0); enzyme: Glycerol-3-phosphate acyltransferase 1, mitochondrial (Gpam)
3. Transport: LPA(20:2(11Z,14Z)/0:0) [Mitochondrial Outer Membrane] => LPA(20:2(11Z,14Z)/0:0) [Endoplasmic Reticulum Membrane]
4. Dihomo-gamma-Linolenoyl-CoA + LPA(20:2(11Z,14Z)/0:0) => Coenzyme A + PA(20:2(11Z,14Z)/20:3(8Z,11Z,14Z)); enzyme: 1-acyl-sn-glycerol-3-phosphate acyltransferase beta (Agpat2)
5. Water + PA(20:2(11Z,14Z)/20:3(8Z,11Z,14Z)) => DG(20:2(11Z,14Z)/20:3(8Z,11Z,14Z)/0:0) + Phosphate; enzyme: Phosphatidate phosphatase LPIN1 (Lpin1)
6. Dihomo-gamma-Linolenoyl-CoA + DG(20:2(11Z,14Z)/20:3(8Z,11Z,14Z)/0:0) => Coenzyme A + TG(20:2(11Z,14Z)/20:3(8Z,11Z,14Z)/20:3(8Z,11Z,14Z)); enzyme: Diacylglycerol O-acyltransferase 1 (Dgat1)

Linked pathways
Glycolysis via Dihydroxyacetone phosphate

Proteins
Diacylglycerol O-acyltransferase 1 (Dgat1, Q9Z2A7); Glycerol-3-phosphate acyltransferase 1, mitochondrial (Gpam, Q61586); Phosphatidate phosphatase LPIN1 (Lpin1, Q91ZP3); 1-acyl-sn-glycerol-3-phosphate acyltransferase beta (Agpat2, Q8K3K7); Glycerol-3-phosphate dehydrogenase [NAD(+)], cytoplasmic (Gpd1, P13707)

Metabolites
Coenzyme A; DG(20:2(11Z,14Z)/20:3(8Z,11Z,14Z)/0:0); Dihomo-gamma-Linolenoyl-CoA; Dihydroxyacetone phosphate; Eicosadienoyl-CoA; Glycerol 3-phosphate; Hydrogen Ion; LPA(20:2(11Z,14Z)/0:0); NAD; NADH; PA(20:2(11Z,14Z)/20:3(8Z,11Z,14Z)); Phosphate; TG(20:2(11Z,14Z)/20:3(8Z,11Z,14Z)/20:3(8Z,11Z,14Z)); Water

Summary
A triglyceride (TG, triacylglycerol, TAG, or triacylglyceride) is an ester derived from glycerol and three fatty acids. Triglycerides are the main constituents of body fat in humans and other animals, as well as vegetable fat. They are also present in the blood to enable the bidirectional transference of adipose fat and blood glucose from the liver, and are a major component of human skin oils (Wikipedia). De novo biosynthesis of triglycerides is also known as the phosphatidic acid pathway, and it is mainly associated with the liver and adipose tissue. All membrane-localized enzymes are coloured dark green in the image. First, dihydroxyacetone phosphate (or glycerone phosphate) from glycolysis is used by the cytosolic enzyme glycerol-3-phosphate dehydrogenase [NAD(+)] to synthesize sn-glycerol 3-phosphate. Second, the mitochondrial outer membrane enzyme glycerol-3-phosphate acyltransferase esterifies an acyl-group to the sn-1 position of sn-glycerol 3-phosphate to form 1-acyl-sn-glycerol 3-phosphate (lysophosphatidic acid or LPA). The next three steps are localized to the endoplasmic reticulum membrane. The enzyme 1-acyl-sn-glycerol-3-phosphate acyltransferase converts LPA into phosphatidic acid (1,2-diacyl-sn-glycerol 3-phosphate) by esterifying an acyl-group to the sn-2 position of the glycerol backbone. Next, magnesium-dependent phosphatidate phosphatase catalyzes the conversion of phosphatidic acid into diacylglycerol. Last, the enzyme diacylglycerol O-acyltransferase synthesizes triacylglycerol from diacylglycerol and a fatty acyl-CoA.